One subsystem of 1316254.3 (emmamglass/PATHGENN), a genome-scale metabolic model of Veillonella parvula HSIVP1: 6 reactions and 12 genes.
The model file names no subsystems; reactions are grouped by the subsystem or pathway that their identifiers have in BiGG, VMH, KEGG or MetaCyc, so a group may be only a fragment of its pathway.
Gene identifiers with a prefix, such as vdn:NCTC11831_00777, appear to be sequence matches in KEGG and can belong to other species.

- UDP-N-acetylmuramoyl-L-alanyl-D-glutamyl-L-lysine + ATP + Ala-Ala <=> UDP-N-acetylmuramoyl-L-alanyl-D-glutamyl-L-lysyl-D-alanyl-D-alanine + ADP + Phosphate + H+ in the cytosol. Udp-N-Acetylmuramoyl-L-Alanyl-D-Glutamyl-L-Lysine:Alanyl-D-Alanine Ligase (Adp-Forming) (EC 6.3.2.10), encoded by vdn:NCTC11831_00777 or dsf:UWK_01734 or hmo:HM1_1592 or net:Neut_0908 or vpr:Vpar_1116 or halk:CUU95_12670.
- Bactoprenyl diphosphate + H2O => Phosphate + 2 H+ + Undecaprenylphosphate in the cytosol. Undecaprenyl-diphosphate phosphohydrolase (EC 3.6.1.27), encoded by clb:Clo1100_3937 or tmai:FVE67_06405 or bpu:BPUM_3294.
- UDPMurAc(oyl-L-Ala-D-gamma-Glu-L-Lys-D-Ala-D-Ala) + Undecaprenylphosphate <=> MurAc(oyl-L-Ala-D-gamma-Glu-L-Lys-D-Ala-D-Ala)-diphospho- undecaprenol + UMP in the cytosol. Udpmurac(Oyl-L-Ala-D-Gamma-Glu-L-Lys-D-Ala-D-Ala):Undecaprenyl-Phosphate Phospho-N-Acetylmuramoyl-Pentapeptide-Transferase (EC 2.7.8.13), encoded by vpr:Vpar_1115.
- Undecaprenylphosphate + UDP-N-acetylmuramoyl-L-alanyl-D-glutamyl-6-carboxy-L-lysyl-D-alanyl- D-alanine <=> UMP + Undecaprenyl-diphospho-N-acetylmuramoyl-L-alanyl-D-glutamyl-meso-2-6-diaminopimeloyl-D-alanyl-D-alanine in the cytosol. Udp-N-Acetylmuramoyl-L-Alanyl-Gamma-D-Glutamyl-Meso-2,6-Diaminopimeloyl-D-Alanyl-D-Alanine:Undecaprenyl-Phosphate Phospho-N-Acetylmuramoyl-Pentapeptide-Transferase (EC 2.7.8.13), encoded by vpr:Vpar_1115.
- Undecaprenyl-diphospho-N-acetylmuramoyl-L-alanyl-D-glutamyl-meso-2-6-diaminopimeloyl-D-alanyl-D-alanine + UDP-N-acetylglucosamine <=> Undecaprenyl-diphospho-N-acetylmuramoyl--N-acetylglucosamine-L-ala-D-glu-meso-2-6-diaminopimeloyl-D-ala-D-ala + UDP in the cytosol. Udp-N-Acetyl-D-Glucosamine:Undecaprenyl-Diphospho-N-Acetylmuramoyl-L-Alanyl-Gamma-D-Glutamyl-Meso-2,6-Diaminopimeloyl-D-Alanyl-D-Alanine 4-Beta-N-Acetylglucosaminlytransferase (EC 2.4.1.227), encoded by vpr:Vpar_1113 or lxy:O159_16300.
- MurAc(oyl-L-Ala-D-gamma-Glu-L-Lys-D-Ala-D-Ala)-diphospho- undecaprenol + UDP-N-acetylglucosamine <=> Undecaprenyl-diphospho-N-acetylmuramoyl-(N-acetylglucosamine)-L-alanyl-gamma-D-glutamyl-L-lysyl-D-alanyl-D-alanine + UDP in the cytosol. Udp-N-Acetyl-D-Glucosamine:N-Acetyl-Alpha-D-Muramyl(Oyl-L-Ala-Gamma-D-Glu-L-Lys-D-Ala-D-Ala)-Diphosphoundecaprenol 4-Beta-N-Acetylglucosaminlytransferase (EC 2.4.1.227), encoded by vpr:Vpar_1113 or lxy:O159_16300.

Genes: vpr:Vpar_1113, lxy:O159_16300, vdn:NCTC11831_00777, dsf:UWK_01734, hmo:HM1_1592, net:Neut_0908, vpr:Vpar_1116, halk:CUU95_12670, clb:Clo1100_3937, tmai:FVE67_06405, bpu:BPUM_3294, vpr:Vpar_1115

Subsystem: Peptidoglycan biosynthesis